Transport [m, mm] in Saccharomyces cerevisiae S288C
Subsystem of Model Exported from COBRA Toolbox (hongzhonglu/yeast_GEM_multi_omics_analysis), a genome-scale metabolic model of Saccharomyces cerevisiae S288C. It holds 6 reactions and 3 genes.

- H+ (s_0799) <-> H+ (s_3094) in the cytoplasm. H+ transport, mitochondrion-mitochondrial membrane, no gene assigned.
- glycerol 3-phosphate (s_0770) <-> glycerol 3-phosphate (s_3218) in the cytoplasm. glycerol 3-phosphate transport, mitochondrion-mitochondrial membrane, no gene assigned.
- CMP (s_0528) <-> CMP (s_3219) in the cytoplasm. CMP transport, mitochondrion-mitochondrial membrane, encoded by RIM2 [YBR192W].
- CTP (s_0541) <-> CTP (s_3093) in the cytoplasm. CTP transport, mitochondrion-mitochondrial membrane, encoded by RIM2 [YBR192W].
- phosphate (s_1326) <-> phosphate (s_3228) in the cytoplasm. phosphate transport, mitochondrion-mitochondrial membrane, encoded by PIC2 [YER053C] or MIR1 [YJR077C].
- diphosphate (s_0636) <-> diphosphate (s_3095) in the cytoplasm. diphosphate transport, mitochondrion-mitochondrial membrane, no gene assigned.

Genes: RIM2, PIC2, MIR1